AGORA2 Streptococcus mutans NV1996: Tyrosine metabolism
Organism: Streptococcus mutans NV1996
5 reactions and 12 genes.

1. 3, 4-Dihydroxyphenylethyleneglycol:NAD+ Oxidoreductase, EC 1.1.1.1
   3,4-Dihydroxymandelaldehyde + H+ + NADH <=> 3,4-Dihydroxyphenylethyleneglycol + NAD+  (cytosol)
   Genes: SMU77_RS01470 or SMU77_RS01265

2. prephenate dehydrogenase, EC 1.3.1.12
   NAD+ + Prephenate => 3-(4-hydroxyphenyl)pyruvate + CO2 + NADH  (cytosol)
   Genes: WP_002270729.1 or SMU77_RS05345

3. Tyrosine Transaminase, EC 2.6.1.1, 2.6.1.5, 2.6.1.57, 2.6.1.9
   2-Oxoglutarate + L-tyrosine <=> 3-(4-hydroxyphenyl)pyruvate + L-glutamate  (cytosol)
   Genes: (SMU77_RS04915 or WP_002291358.1 or SMU77_RS04365 or SMU77_RS09500) or SMU77_RS08665 or (unknown gene and SMU77_RS02045)

4. PrephenateNADP+ oxidoreductase(decarboxylating), EC 1.3.1.13
   NADP+ + Prephenate => 3-(4-hydroxyphenyl)pyruvate + CO2 + NADPH  (cytosol)
   Genes: WP_002270729.1 or SMU77_RS05345

5. ATP:[protein]-L-tyrosine O-phosphotransferase (receptor-type)
   ATP + H+ + Protein tyrosine <=> Protein Tyrosine Phosphate + ADP  (cytosol)
   Genes: WP_002263236.1 or WP_002278542.1

Genes: SMU77_RS01470, SMU77_RS01265, WP_002270729.1, SMU77_RS05345, WP_002263236.1, WP_002278542.1, SMU77_RS04915, WP_002291358.1, SMU77_RS04365, SMU77_RS09500, SMU77_RS08665, SMU77_RS02045